One subsystem of P_capillosus (behzadk/ParaGEM), a genome-scale metabolic model of an organism or community that the file does not name: 24 reactions and 10 genes.
The model file names no subsystems; reactions are grouped by the subsystem or pathway that their identifiers have in BiGG, VMH, KEGG or MetaCyc, so a group may be only a fragment of its pathway.

1. Chloride transport out via proton antiport (2:1) (periplasm)
   H+ [cytosol] + 2 Chloride [periplasm] → 2 Chloride [cytosol] + H+ [periplasm]
   Genes: EDM97766_1

2. Magnesium (Mg+2) ABC transporter (ubtake, periplasm), EC 3.6.3.2
   ATP [cytosol] + H2O [cytosol] + Magnesium [periplasm] → ADP [cytosol] + H+ [cytosol] + Magnesium [cytosol] + Phosphate [cytosol]
   Genes: EDM97688_1 or EDN01659_1

3. Nitrious oxide transport (diffusion)
   Nitrous oxide [periplasm] ⇌ Nitrous oxide [cytosol]
   Genes: none (spontaneous)

4. Sodium transport out via proton antiport (cytoplasm to periplasm)
   Sodium [cytosol] + H+ [periplasm] → H+ [cytosol] + Sodium [periplasm]
   Genes: EDN00524_1

5. Ammonia reversible transport (periplasm)
   Ammonium [periplasm] ⇌ Ammonium [cytosol]
   Genes: none (spontaneous)

6. Phosphate reversible transport via symport (periplasm)
   H+ [periplasm] + Phosphate [periplasm] ⇌ H+ [cytosol] + Phosphate [cytosol]
   Genes: EDM97900_1

7. Cadmium (Cd+2) ABC transporter (periplasm), EC 3.6.3.46
   ATP [cytosol] + Cadmium [cytosol] + H2O [cytosol] → ADP [cytosol] + H+ [cytosol] + Phosphate [cytosol] + Cadmium [periplasm]
   Genes: EDM98253_1

8. Cadmium (+2) transport in via permease (no H+)
   Cadmium [periplasm] → Cadmium [cytosol]
   Genes: EDN00885_1

9. Cadmium (Cd+2) transport out via proton antiport (periplasm)
   Cadmium [cytosol] + H+ [periplasm] → H+ [cytosol] + Cadmium [periplasm]
   Genes: EDN01505_1

10. Cobalt (Co+2) ABC transporter (periplasm)
   ATP [cytosol] + Co2+ [cytosol] + H2O [cytosol] → ADP [cytosol] + H+ [cytosol] + Phosphate [cytosol] + Co2+ [periplasm]
   Genes: EDM98253_1

11. Cobalt transport in via permease (no H+)
   Co2+ [periplasm] → Co2+ [cytosol]
   Genes: EDN00885_1

12. Cobalt (Co+2) transport out via proton antiport (periplasm)
   Co2+ [cytosol] + H+ [periplasm] → H+ [cytosol] + Co2+ [periplasm]
   Genes: EDN01505_1

13. Copper (Cu+2) ABC transporter (periplasm), EC 3.6.3.4
   ATP [cytosol] + Cu2+ [cytosol] + H2O [cytosol] → ADP [cytosol] + H+ [cytosol] + Phosphate [cytosol] + Cu2+ [periplasm]
   Genes: EDM98253_1 or EDN01320_1

14. Copper transport in via permease (no H+)
   Cu2+ [periplasm] → Cu2+ [cytosol]
   Genes: EDN00885_1

15. Iron (Fe+2) transport out via proton antiport (periplasm)
   Fe2+ [cytosol] + H+ [periplasm] → H+ [cytosol] + Fe2+ [periplasm]
   Genes: EDN01505_1

16. Iron (+2) transport in via permease (no H+)
   Fe2+ [periplasm] → Fe2+ [cytosol]
   Genes: EDN00885_1

17. Manganese (Mn+2) transport out via proton antiport (periplasm)
   Mn2+ [cytosol] + H+ [periplasm] → H+ [cytosol] + Mn2+ [periplasm]
   Genes: EDN01505_1

18. Manganese transport in via permease (no H+)
   Mn2+ [periplasm] → Mn2+ [cytosol]
   Genes: EDN00885_1

19. Nickle (Ni+2) ABC transporter (periplasm), EC 3.6.3.24
   ATP [cytosol] + H2O [cytosol] + Nickel [cytosol] → ADP [cytosol] + H+ [cytosol] + Phosphate [cytosol] + Nickel [periplasm]
   Genes: EDM98253_1

20. Nickel transport via ABC system (uptake, periplasm), EC 3.6.3.24
   ATP [cytosol] + H2O [cytosol] + Nickel [periplasm] → ADP [cytosol] + H+ [cytosol] + Nickel [cytosol] + Phosphate [cytosol]
   Genes: EDM97688_1

21. Nickle (Ni+2) transport out via proton antiport (periplasm)
   Nickel [cytosol] + H+ [periplasm] → H+ [cytosol] + Nickel [periplasm]
   Genes: EDN01505_1

22. Zinc (Zn+2) ABC transporter, efflux (periplasm), EC 3.6.3.5
   ATP [cytosol] + H2O [cytosol] + Zinc [cytosol] → ADP [cytosol] + H+ [cytosol] + Phosphate [cytosol] + Zinc [periplasm]
   Genes: EDM98252_1 or EDM98253_1

23. Zinc transport in via permease (no H+)
   Zinc [periplasm] → Zinc [cytosol]
   Genes: EDN00885_1

24. Zinc (Zn+2) transport out via proton antiport (periplasm)
   Zinc [cytosol] + H+ [periplasm] → H+ [cytosol] + Zinc [periplasm]
   Genes: EDN01505_1

Subsystem: Inorganic Ion Transport and Metabolism